Glycerophospholipid metabolism in Streptococcus pneumoniae GA13430
Subsystem of AGORA2 Streptococcus pneumoniae GA13430, a genome-scale metabolic model of Streptococcus pneumoniae GA13430, version 2.01. It holds 123 reactions and 15 genes.

1. 14-methyl-hexa-decanoyl-ACP[acyl-carrier-protein] transferase, EC 2.3.1.180
   14-methyl-hexa-decanoyl-ACP + CoA <-> acyl carrier protein + fa12coa,Anteiso-C17:0 CoA Anteisoheptadecanoyl-CoA  (cytosol)
   Genes: CN23_RS05040
   MetaNetX MNXR53361

2. 2-methylbutanoyl-CoA[acyl-carrier-protein] transferase, EC 2.3.1.180
   2-methylbutanoyl-CoA(4-) + acyl carrier protein <-> 2-methylbutanoyl-ACP,2-methylbutyryl-ACP + CoA  (cytosol)
   Genes: CN23_RS05040
   MetaNetX MNXR53357

3. 12-methyl-tetra-decanoyl-ACP[acyl-carrier-protein] transferase, EC 2.3.1.180
   12-methyl-tetra-decanoyl-ACP + CoA <-> acyl carrier protein + fa4coa,Anteiso-C15:0 CoA Anteisopentadecanoyl-CoA  (cytosol)
   Genes: CN23_RS05040
   MetaNetX MNXR53360

4. 2-methylpropionyl-CoA[acyl-carrier-protein] transferase, EC 2.3.1.180
   acyl carrier protein + isobutyryl-CoA(4-) <-> 2-methylpropionyl-ACP,isobutyryl-ACP + CoA  (cytosol)
   Genes: CN23_RS05040
   MetaNetX MNXR53359

5. 14-methyl-pentadecanoyl-ACP[acyl-carrier-protein] transferase, EC 2.3.1.180
   14-methyl-pentadecanoyl-ACP + CoA <-> acyl carrier protein + fa6coa,Iso-C16:0 CoA Isohexadecanoyl-CoA  (cytosol)
   Genes: CN23_RS05040
   MetaNetX MNXR53365

6. 15-methyl-hexa-decanoyl-ACP[acyl-carrier-protein] transferase, EC 2.3.1.180
   15-methyl-hexa-decanoyl-ACP + CoA <-> acyl carrier protein + fa11coa, Iso-C17:0 CoA Isoheptadecanoyl-CoA  (cytosol)
   Genes: CN23_RS05040
   MetaNetX MNXR53363

7. 13-methyl-tetra-decanoyl-ACP[acyl-carrier-protein] transferase, EC 2.3.1.180
   13-methyl-tetra-decanoyl-ACP + CoA <-> acyl carrier protein + fa3coa,Iso-C15:0 CoA Isopentadecanoyl-CoA  (cytosol)
   Genes: CN23_RS05040
   MetaNetX MNXR53362

8. 12-methyl-tridecanoyl-ACP[acyl-carrier-protein] transferase, EC 2.3.1.180
   12-methyl-tridecanoyl-ACP + CoA <-> acyl carrier protein + fa1coa,Iso-C14:0 CoA Isotetradecanoyl-CoA  (cytosol)
   Genes: CN23_RS05040
   MetaNetX MNXR53364

9. 3-methylbutanoyl-CoA[acyl-carrier-protein] transferase, EC 2.3.1.180
   acyl carrier protein + Isovaleryl-CoA <-> 3-methylbutanoyl-ACP,isovaleryl-ACP + CoA  (cytosol)
   Genes: CN23_RS05040
   MetaNetX MNXR53358

10. hexadecanoyl-ACP[acyl-carrier-protein] transferase, EC 2.3.1.180
   CoA + Palmitoyl-ACP (n-C16:0ACP) <-> acyl carrier protein + Palmitoyl-CoA (n-C16:0CoA)  (cytosol)
   Genes: CN23_RS05040
   MetaNetX MNXR78083

11. stearyl-ACP[acyl-carrier-protein] transferase, EC 2.3.1.180
   CoA + Octadecanoyl-ACP (n-C18:0ACP) <-> acyl carrier protein + Stearoyl-CoA (n-C18:0CoA)  (cytosol)
   Genes: CN23_RS05040
   MetaNetX MNXR53368

12. tetradecanoyl-ACP[acyl-carrier-protein] transferase, EC 2.3.1.180
   CoA + Myristoyl-ACP (n-C14:0ACP) <-> acyl carrier protein + Tetradecanoyl-CoA (n-C14:0CoA)  (cytosol)
   Genes: CN23_RS05040
   MetaNetX MNXR53366

13. myristoyl-1-acylglycerol-3-phosphate O-acyltransferase, EC 2.3.1.51
   1-tetradecanoyl-sn-glycerol 3-phosphate + Tetradecanoyl-CoA (n-C14:0CoA) -> CoA + 1,2-ditetradecanoyl-sn-glycerol 3-phosphate  (cytosol)
   Genes: CN23_RS10580
   MetaNetX MNXR94333

14. CDP-diacylglycerol synthetase (n-C14:0), EC 2.7.7.41
   CTP + H+ + 1,2-ditetradecanoyl-sn-glycerol 3-phosphate -> CDP-1,2-ditetradecanoylglycerol + Diphosphate  (cytosol)
   Genes: CN23_RS04390
   MetaNetX MNXR82152

15. Phosphatidylglycerol synthase (n-C14:0), EC 2.7.8.5
   CDP-1,2-ditetradecanoylglycerol + Glycerol 3-phosphate -> CMP + H+ + Phosphatidylglycerophosphate (ditetradecanoyl, n-C14:0)  (cytosol)
   Genes: CN23_RS13905
   MetaNetX MNXR69693

16. phosphatidylglycerol phosphate phosphatase (n-C14:0), EC 3.1.3.27
   H2O + Phosphatidylglycerophosphate (ditetradecanoyl, n-C14:0) -> Phosphatidylglycerol (ditetradecanoyl, n-C14:0) + phosphate  (cytosol)
   Genes: CN23_RS12195
   MetaNetX MNXR94243

17. myristoyl-cardiolipin synthase, EC 2.7.8.-
   2 Phosphatidylglycerol (ditetradecanoyl, n-C14:0) <-> cardiolipin (tetratetradecanoyl, n-C14:0) + Glycerol  (cytosol)
   Genes: CN23_RS04085
   MetaNetX MNXR94338

18. palmitoyl-cardiolipin synthase, EC 2.7.8.-
   2 Phosphatidylglycerol (dihexadecanoyl, n-C16:0) <-> cardiolipin (tetrahexadecanoyl, n-C16:0) + Glycerol  (cytosol)
   Genes: CN23_RS04085
   MetaNetX MNXR80553

19. stearoyl-cardiolipin synthase, EC 2.7.8.-
   2 Phosphatidylglycerol (dioctadecanoyl, n-C18:0) <-> cardiolipin (tetraoctadecanoyl, n-C18:0) + Glycerol  (cytosol)
   Genes: CN23_RS04085
   MetaNetX MNXR80555

20. anteisopentadecanoyl-cardiolipin synthase, EC 2.7.8.-
   2 Phosphatidylglycerol (12-methyl-tetradecanoyl, anteiso-C15) <-> cardiolipin (12-methyl-tetradecanoyl, anteiso-C15) + Glycerol  (cytosol)
   Genes: CN23_RS04085
   MetaNetX MNXR80560

21. anteisoheptadecanoyl-cardiolipin synthase, EC 2.7.8.-
   2 Phosphatidylglycerol (14-methyl-hexadecanoyl, anteiso-C17) <-> cardiolipin (14-methyl-hexadecanoyl, anteiso-C17) + Glycerol  (cytosol)
   Genes: CN23_RS04085
   MetaNetX MNXR80557

22. isotetradecanoyl-cardiolipin synthase, EC 2.7.8.-
   2 Phosphatidylglycerol (12-methyltridecanoyl, iso-C14) <-> cardiolipin (12-methyl-tridecanoyl, iso-C14) + Glycerol  (cytosol)
   Genes: CN23_RS04085
   MetaNetX MNXR80558

23. isopentadecanoyl-cardiolipin synthase, EC 2.7.8.-
   2 Phosphatidylglycerol (13-methyltetradecanoyl, iso-C15) <-> cardiolipin (13-methyl-tetradecanoyl, iso-C15) + Glycerol  (cytosol)
   Genes: CN23_RS04085
   MetaNetX MNXR80559

24. isohexadecanoyl-cardiolipin synthase, EC 2.7.8.-
   2 Phosphatidylglycerol (14-methylpentadecanoyl, iso-C16) <-> cardiolipin (14-methyl-pentadecanoyl, iso-C16) + Glycerol  (cytosol)
   Genes: CN23_RS04085
   MetaNetX MNXR80561

25. isoheptadecanoyl-cardiolipin synthase, EC 2.7.8.-
   2 Phosphatidylglycerol (15-methyl-hexadecanoyl, iso-C17) <-> cardiolipin (15-methyl-hexadecanoyl, iso-C17) + Glycerol  (cytosol)
   Genes: CN23_RS04085
   MetaNetX MNXR80556

26. Glycerol dehydrogenase, EC 1.1.1.6
   Glycerol + NAD+ -> glycerone + H+ + NADH  (cytosol)
   Genes: CN23_RS04355
   MetaNetX MNXR69172

27. Glycerol Kinase, EC 2.7.1.30
   ATP + Glycerol -> ADP + Glycerol 3-phosphate + H+  (cytosol)
   Genes: CN23_RS13730
   Rhea 21647; KEGG R00847; MetaNetX MNXR100348

28. glycerol-3-phosphate acyltransferase (C12:0), EC 2.3.1.15
   Dodecanoyl-ACP (n-C12:0ACP) + Glycerol 3-phosphate -> 1-acyl-sn-glycerol 3-phosphate(2-) + acyl carrier protein  (cytosol)
   Genes: CN23_RS03430 and CN23_RS06910
   MetaNetX MNXR55513

29. 1-tetradecanoyl-sn-glycerol 3-phosphate O-acyltransferase (n-C12:0), EC 2.3.1.51
   1-acyl-sn-glycerol 3-phosphate(2-) + Dodecanoyl-ACP (n-C12:0ACP) -> acyl carrier protein + 1,2-didodecanoyl-sn-glycerol 3-phosphate  (cytosol)
   Genes: CN23_RS10580
   MetaNetX MNXR68311

30. CDP-diacylglycerol synthetase (n-C12:0), EC 2.7.7.41
   CTP + H+ + 1,2-didodecanoyl-sn-glycerol 3-phosphate -> CDP-1,2-didodecanoylglycerol + Diphosphate  (cytosol)
   Genes: CN23_RS04390
   MetaNetX MNXR68647

31. Phosphatidylglycerol synthase (n-C12:0), EC 2.7.8.5
   CDP-1,2-didodecanoylglycerol + Glycerol 3-phosphate -> CMP + H+ + Phosphatidylglycerophosphate (didodecanoyl, n-C12:0)  (cytosol)
   Genes: CN23_RS13905
   MetaNetX MNXR69692

32. phosphatidylglycerol phosphate phosphatase (n-C14:0), EC 3.1.3.27
   H2O + Phosphatidylglycerophosphate (didodecanoyl, n-C12:0) -> Phosphatidylglycerol (didodecanoyl, n-C12:0) + phosphate  (cytosol)
   Genes: CN23_RS12195
   MetaNetX MNXR69680

33. glycerol-3-phosphate acyltransferase (C14:0), EC 2.3.1.15
   Glycerol 3-phosphate + Myristoyl-ACP (n-C14:0ACP) -> 1-tetradecanoyl-sn-glycerol 3-phosphate + acyl carrier protein  (cytosol)
   Genes: CN23_RS03430 and CN23_RS06910
   MetaNetX MNXR69065

34. 1-tetradecanoyl-sn-glycerol 3-phosphate O-acyltransferase (n-C14:0), EC 2.3.1.51
   1-tetradecanoyl-sn-glycerol 3-phosphate + Myristoyl-ACP (n-C14:0ACP) -> acyl carrier protein + 1,2-ditetradecanoyl-sn-glycerol 3-phosphate  (cytosol)
   Genes: CN23_RS10580
   MetaNetX MNXR81582

35. glycerol-3-phosphate acyltransferase (C14:1), EC 2.3.1.15
   Glycerol 3-phosphate + cis-tetradec-7-enoyl-[acyl-carrier protein] (n-C14:1) -> 1-tetradec-7-enoyl-sn-glycerol 3-phosphate + acyl carrier protein  (cytosol)
   Genes: CN23_RS06910 and CN23_RS03430
   MetaNetX MNXR69066

36. 1-tetradec-7-enoyl-sn-glycerol 3-phosphate O-acyltransferase (n-C14:1), EC 2.3.1.51
   1-tetradec-7-enoyl-sn-glycerol 3-phosphate + cis-tetradec-7-enoyl-[acyl-carrier protein] (n-C14:1) -> acyl carrier protein + 1,2-ditetradec-7-enoyl-sn-glycerol 3-phosphate  (cytosol)
   Genes: CN23_RS10580
   MetaNetX MNXR68313

37. CDP-diacylglycerol synthetase (n-C14:1), EC 2.7.7.41
   CTP + H+ + 1,2-ditetradec-7-enoyl-sn-glycerol 3-phosphate -> CDP-1,2-ditetradec-7-enoylglycerol + Diphosphate  (cytosol)
   Genes: CN23_RS04390
   MetaNetX MNXR68649

38. Phosphatidylglycerol synthase (n-C14:1), EC 2.7.8.5
   CDP-1,2-ditetradec-7-enoylglycerol + Glycerol 3-phosphate -> CMP + H+ + Phosphatidylglycerophosphate (ditetradec-7-enoyl, n-C14:1)  (cytosol)
   Genes: CN23_RS13905
   MetaNetX MNXR69694

39. phosphatidylglycerol phosphate phosphatase (n-C14:1), EC 3.1.3.27
   H2O + Phosphatidylglycerophosphate (ditetradec-7-enoyl, n-C14:1) -> Phosphatidylglycerol (ditetradec-7-enoyl, n-C14:1) + phosphate  (cytosol)
   Genes: CN23_RS12195
   MetaNetX MNXR94244

40. glycerol-3-phosphate acyltransferase (C16:0), EC 2.3.1.15
   Glycerol 3-phosphate + Palmitoyl-ACP (n-C16:0ACP) -> 1-hexadecanoyl-sn-glycerol 3-phosphate + acyl carrier protein  (cytosol)
   Genes: CN23_RS06910 and CN23_RS03430
   MetaNetX MNXR69067

41. palmitoyl-1-acylglycerol-3-phosphate O-acyltransferase, EC 2.3.1.51
   1-hexadecanoyl-sn-glycerol 3-phosphate + Palmitoyl-CoA (n-C16:0CoA) -> CoA + 1,2-dihexadecanoyl-sn-glycerol 3-phosphate  (cytosol)
   Genes: CN23_RS10580
   MetaNetX MNXR94332

42. CDP-diacylglycerol synthetase (n-C16:0), EC 2.7.7.41
   CTP + H+ + 1,2-dihexadecanoyl-sn-glycerol 3-phosphate -> CDP-1,2-dihexadecanoylglycerol + Diphosphate  (cytosol)
   Genes: CN23_RS04390
   MetaNetX MNXR82153

43. Phosphatidylglycerol synthase (n-C16:0), EC 2.7.8.5
   CDP-1,2-dihexadecanoylglycerol + Glycerol 3-phosphate -> CMP + H+ + Phosphatidylglycerophosphate (dihexadecanoyl, n-C16:0)  (cytosol)
   Genes: CN23_RS13905
   MetaNetX MNXR69695

44. phosphatidylglycerol phosphate phosphatase (n-C16:0), EC 3.1.3.27
   H2O + Phosphatidylglycerophosphate (dihexadecanoyl, n-C16:0) -> Phosphatidylglycerol (dihexadecanoyl, n-C16:0) + phosphate  (cytosol)
   Genes: CN23_RS12195
   MetaNetX MNXR69683

45. 1-hexadecanoyl-sn-glycerol 3-phosphate O-acyltransferase (n-C16:0), EC 2.3.1.51
   1-hexadecanoyl-sn-glycerol 3-phosphate + Palmitoyl-ACP (n-C16:0ACP) -> acyl carrier protein + 1,2-dihexadecanoyl-sn-glycerol 3-phosphate  (cytosol)
   Genes: CN23_RS10580
   MetaNetX MNXR81583

46. glycerol-3-phosphate acyltransferase (C16:1), EC 2.3.1.15
   Glycerol 3-phosphate + cis-hexadec-9-enoyl-[acyl-carrier protein] (n-C16:1) -> 1-hexadec-9-enoyl-sn-glycerol 3-phosphate + acyl carrier protein  (cytosol)
   Genes: CN23_RS06910 and CN23_RS03430
   MetaNetX MNXR82925

47. 1-hexadec-7-enoyl-sn-glycerol 3-phosphate O-acyltransferase (n-C16:1), EC 2.3.1.51
   1-hexadec-9-enoyl-sn-glycerol 3-phosphate + cis-hexadec-9-enoyl-[acyl-carrier protein] (n-C16:1) -> acyl carrier protein + 1,2-dihexadec-9-enoyl-sn-glycerol 3-phosphate  (cytosol)
   Genes: CN23_RS10580
   MetaNetX MNXR81585

48. CDP-diacylglycerol synthetase (n-C16:1), EC 2.7.7.41
   CTP + H+ + 1,2-dihexadec-9-enoyl-sn-glycerol 3-phosphate -> CDP-1,2-dihexadec-9-enoylglycerol + Diphosphate  (cytosol)
   Genes: CN23_RS04390
   MetaNetX MNXR68652

49. Phosphatidylglycerol synthase (n-C16:1), EC 2.7.8.5
   CDP-1,2-dihexadec-9-enoylglycerol + Glycerol 3-phosphate -> CMP + H+ + Phosphatidylglycerophosphate (dihexadec-9-enoyl, n-C16:1)  (cytosol)
   Genes: CN23_RS13905
   MetaNetX MNXR69697

50. phosphatidylglycerol phosphate phosphatase (n-C16:1), EC 3.1.3.27
   H2O + Phosphatidylglycerophosphate (dihexadec-9-enoyl, n-C16:1) -> Phosphatidylglycerol (dihexadec-9-enoyl, n-C16:1) + phosphate  (cytosol)
   Genes: CN23_RS12195
   MetaNetX MNXR69685

51. glycerol-3-phosphate acyltransferase (C18:0), EC 2.3.1.15
   Glycerol 3-phosphate + Octadecanoyl-ACP (n-C18:0ACP) -> 1-octadecanoyl-sn-glycerol 3-phosphate + acyl carrier protein  (cytosol)
   Genes: CN23_RS03430 and CN23_RS06910
   MetaNetX MNXR82926

52. stearoyl-1-acylglycerol-3-phosphate O-acyltransferase, EC 2.3.1.51
   1-octadecanoyl-sn-glycerol 3-phosphate + Stearoyl-CoA (n-C18:0CoA) -> CoA + 1,2-dioctadecanoyl-sn-glycerol 3-phosphate  (cytosol)
   Genes: CN23_RS10580
   MetaNetX MNXR94334

53. CDP-diacylglycerol synthetase (n-C18:0), EC 2.7.7.41
   CTP + H+ + 1,2-dioctadecanoyl-sn-glycerol 3-phosphate -> CDP-1,2-dioctadecanoylglycerol + Diphosphate  (cytosol)
   Genes: CN23_RS04390
   MetaNetX MNXR82154

54. Phosphatidylglycerol synthase (n-C18:0), EC 2.7.8.5
   CDP-1,2-dioctadecanoylglycerol + Glycerol 3-phosphate -> CMP + H+ + Phosphatidylglycerophosphate (dioctadecanoyl, n-C18:0)  (cytosol)
   Genes: CN23_RS13905
   MetaNetX MNXR69698

55. phosphatidylglycerol phosphate phosphatase (n-C18:0), EC 3.1.3.27
   H2O + Phosphatidylglycerophosphate (dioctadecanoyl, n-C18:0) -> Phosphatidylglycerol (dioctadecanoyl, n-C18:0) + phosphate  (cytosol)
   Genes: CN23_RS12195
   MetaNetX MNXR69686

56. Phosphatidylserine syntase (n-C18:0), EC 2.7.8.8
   CDP-1,2-dioctadecanoylglycerol + L-serine -> CMP + H+ + phosphatidylserine (dioctadecanoyl, n-C18:0)  (cytosol)
   MetaNetX MNXR69817

57. Phosphatidylserine decarboxylase (n-C18:0), EC 4.1.1.65
   H+ + phosphatidylserine (dioctadecanoyl, n-C18:0) -> CO2 + phosphatidylethanolamine (dioctadecanoyl, n-C18:0)  (cytosol)
   MetaNetX MNXR69806

58. Phosphatidate phosphatase (n-C18:0), EC 3.1.3.4
   H2O + 1,2-dioctadecanoyl-sn-glycerol 3-phosphate -> 1,2-Diacyl-sn-glycerol (dioctadecanoyl, n-C18:0) + phosphate  (cytosol)
   MetaNetX MNXR94236

59. diacylglycerol kinase (n-C18:0), EC 2.7.1.107
   1,2-Diacyl-sn-glycerol (dioctadecanoyl, n-C18:0) + ATP -> ADP + H+ + 1,2-dioctadecanoyl-sn-glycerol 3-phosphate  (cytosol)
   Genes: CN23_RS07525
   MetaNetX MNXR94183

60. 1-octadecanoyl-sn-glycerol 3-phosphate O-acyltransferase (n-C18:0), EC 2.3.1.51
   1-octadecanoyl-sn-glycerol 3-phosphate + Octadecanoyl-ACP (n-C18:0ACP) -> acyl carrier protein + 1,2-dioctadecanoyl-sn-glycerol 3-phosphate  (cytosol)
   Genes: CN23_RS10580
   MetaNetX MNXR81586

61. glycerol-3-phosphate acyltransferase (C18:1), EC 2.3.1.15
   Glycerol 3-phosphate + cis-octadec-11-enoyl-[acyl-carrier protein] (n-C18:1) -> 1-octadec-11-enoyl-sn-glycerol 3-phosphate + acyl carrier protein  (cytosol)
   Genes: CN23_RS06910 and CN23_RS03430
   MetaNetX MNXR82928

62. 1-octadec-7-enoyl-sn-glycerol 3-phosphate O-acyltransferase (n-C18:1), EC 2.3.1.51
   1-octadec-11-enoyl-sn-glycerol 3-phosphate + cis-octadec-11-enoyl-[acyl-carrier protein] (n-C18:1) -> acyl carrier protein + 1,2-dioctadec-11-enoyl-sn-glycerol 3-phosphate  (cytosol)
   Genes: CN23_RS10580
   MetaNetX MNXR81588

63. CDP-diacylglycerol synthetase (n-C18:1), EC 2.7.7.41
   CTP + H+ + 1,2-dioctadec-11-enoyl-sn-glycerol 3-phosphate -> CDP-1,2-dioctadec-11-enoylglycerol + Diphosphate  (cytosol)
   Genes: CN23_RS04390
   MetaNetX MNXR68654

64. Phosphatidylglycerol synthase (n-C18:1), EC 2.7.8.5
   CDP-1,2-dioctadec-11-enoylglycerol + Glycerol 3-phosphate -> CMP + H+ + Phosphatidylglycerophosphate (dioctadec-11-enoyl, n-C18:1)  (cytosol)
   Genes: CN23_RS13905
   MetaNetX MNXR69699

65. phosphatidylglycerol phosphate phosphatase (n-C18:1), EC 3.1.3.27
   H2O + Phosphatidylglycerophosphate (dioctadec-11-enoyl, n-C18:1) -> Phosphatidylglycerol (dioctadec-11-enoyl, n-C18:1) + phosphate  (cytosol)
   Genes: CN23_RS12195
   MetaNetX MNXR69687

66. anteisopentadecanoyl-glycerol-3-phosphate O-acyltransferase, EC 2.3.1.15
   fa4coa,Anteiso-C15:0 CoA Anteisopentadecanoyl-CoA + Glycerol 3-phosphate + H+ -> 1-anteisopentadecanoyl-sn-glycerol 3-phosphate (12-methyl-tetradecanoyl, anteiso-C15) + CoA  (cytosol)
   Genes: CN23_RS06910 and CN23_RS03430
   MetaNetX MNXR28666

67. anteisopentadecanoyl-1-acylglycerol-3-phosphate O-acyltransferase, EC 2.3.1.51
   1-anteisopentadecanoyl-sn-glycerol 3-phosphate (12-methyl-tetradecanoyl, anteiso-C15) + fa4coa,Anteiso-C15:0 CoA Anteisopentadecanoyl-CoA -> CoA + H+ + 1,2-dianteisopentadecanoyl-sn-glycerol 3-phosphate (12-methyl-tetradecanoyl, anteiso-C15)  (cytosol)
   Genes: CN23_RS10580
   MetaNetX MNXR28675

68. anteisopentadecanoyl-phosphatidate cytidylyltransferase, EC 2.7.7.41
   CTP + H+ + 1,2-dianteisopentadecanoyl-sn-glycerol 3-phosphate (12-methyl-tetradecanoyl, anteiso-C15) -> CDP-1,2-dianteisopentadecanoylglycerol (12-methyl-tetradecanoyl, anteiso-C15) + Diphosphate  (cytosol)
   Genes: CN23_RS04390
   MetaNetX MNXR80505

69. anteisopentadecanoyl-CDPdiacylglycerolsn-glycerol-3-phosphate 3-phosphatidyltransferase, EC 2.7.8.5
   CDP-1,2-dianteisopentadecanoylglycerol (12-methyl-tetradecanoyl, anteiso-C15) + Glycerol 3-phosphate -> CMP + H+ + Phosphatidylglycerophosphate (12-methyl-tetradecanoyl, anteiso-C15)  (cytosol)
   Genes: CN23_RS13905
   MetaNetX MNXR28720

70. anteisopentadecanoyl-Phosphatidylglycerophosphate phosphohydrolase, EC 3.1.3.27
   H2O + Phosphatidylglycerophosphate (12-methyl-tetradecanoyl, anteiso-C15) -> Phosphatidylglycerol (12-methyl-tetradecanoyl, anteiso-C15) + phosphate  (cytosol)
   Genes: CN23_RS12195
   MetaNetX MNXR28726

71. anteisoheptadecanoyl-glycerol-3-phosphate O-acyltransferase, EC 2.3.1.15
   fa12coa,Anteiso-C17:0 CoA Anteisoheptadecanoyl-CoA + Glycerol 3-phosphate -> 1-anteisoheptadecanoyl-sn-glycerol 3-phosphate (14-methyl-hexadecanoyl, anteiso-C17) + CoA  (cytosol)
   Genes: CN23_RS06910 and CN23_RS03430
   MetaNetX MNXR28663

72. anteisoheptadecanoyl-1-acylglycerol-3-phosphate O-acyltransferase, EC 2.3.1.51
   1-anteisoheptadecanoyl-sn-glycerol 3-phosphate (14-methyl-hexadecanoyl, anteiso-C17) + fa12coa,Anteiso-C17:0 CoA Anteisoheptadecanoyl-CoA -> CoA + 1,2-dianteisoheptadecanoyl-sn-glycerol 3-phosphate (14-methyl-hexadecanoyl, anteiso-C17)  (cytosol)
   Genes: CN23_RS10580
   MetaNetX MNXR28671

73. anteisoheptadecanoyl-phosphatidate cytidylyltransferase, EC 2.7.7.41
   CTP + H+ + 1,2-dianteisoheptadecanoyl-sn-glycerol 3-phosphate (14-methyl-hexadecanoyl, anteiso-C17) -> CDP-1,2-dianteisoheptadecanoylglycerol (14-methyl-hexadecanoyl, anteiso-C17) + Diphosphate  (cytosol)
   Genes: CN23_RS04390
   MetaNetX MNXR80502

74. anteisoheptadecanoyl-CDPdiacylglycerolsn-glycerol-3-phosphate 3-phosphatidyltransferase, EC 2.7.8.5
   CDP-1,2-dianteisoheptadecanoylglycerol (14-methyl-hexadecanoyl, anteiso-C17) + Glycerol 3-phosphate -> CMP + H+ + Phosphatidylglycerophosphate (14-methyl-hexadecanoyl, anteiso-C17)  (cytosol)
   Genes: CN23_RS13905
   MetaNetX MNXR28717

75. anteisoheptadecanoyl-Phosphatidylglycerophosphate phosphohydrolase, EC 3.1.3.27
   H2O + Phosphatidylglycerophosphate (14-methyl-hexadecanoyl, anteiso-C17) -> Phosphatidylglycerol (14-methyl-hexadecanoyl, anteiso-C17) + phosphate  (cytosol)
   Genes: CN23_RS12195
   MetaNetX MNXR28723

76. anteisoheptadecanoyl-CDPdiacylglycerol-serine O-phosphatidyltransferase, EC 2.7.8.8
   CDP-1,2-dianteisoheptadecanoylglycerol (14-methyl-hexadecanoyl, anteiso-C17) + L-serine -> CMP + H+ + Phosphatidylserine (14-methyl-hexadecanoyl, anteiso-C17)  (cytosol)
   MetaNetX MNXR28684

77. anteisoheptadecanoyl-phosphatidylserine decarboxylase, EC 4.1.1.65
   H+ + Phosphatidylserine (14-methyl-hexadecanoyl, anteiso-C17) -> CO2 + Phosphatidylethanolamine (14-methyl-hexadecanoyl, anteiso-C17)  (cytosol)
   MetaNetX MNXR28690

78. anteisoheptadecanoyl-phosphatidic acid phosphatase, EC 3.1.3.4
   H2O + 1,2-dianteisoheptadecanoyl-sn-glycerol 3-phosphate (14-methyl-hexadecanoyl, anteiso-C17) -> 1,2-Dianteisoheptadecanoyl-sn-glycerol + phosphate  (cytosol)
   MetaNetX MNXR28696

79. anteisoheptadecanoyl-UDP-glucosyltransferase (monoglucosyl)
   1,2-Dianteisoheptadecanoyl-sn-glycerol + UDPglucose <-> H+ + Monoglucosyl-1,2 dianteisoheptadecanoylglycerol + UDP  (cytosol)
   MetaNetX MNXR80529

80. anteisoheptadecanoyl-UDP-glucosyltransferase (diglucosyl)
   Monoglucosyl-1,2 dianteisoheptadecanoylglycerol + UDPglucose <-> Diglucosyl-1,2 dianteisoheptadecanoylglycerol + H+ + UDP  (cytosol)
   MetaNetX MNXR80520

81. anteisoheptadecanoyl-Diacylglycerol kinase, EC 2.7.1.107
   1,2-Dianteisoheptadecanoyl-sn-glycerol + ATP -> ADP + H+ + 1,2-dianteisoheptadecanoyl-sn-glycerol 3-phosphate (14-methyl-hexadecanoyl, anteiso-C17)  (cytosol)
   Genes: CN23_RS07525
   MetaNetX MNXR28711

82. isotetradecanoyl-glycerol-3-phosphate O-acyltransferase, EC 2.3.1.15
   Glycerol 3-phosphate + H+ + fa1coa,Iso-C14:0 CoA Isotetradecanoyl-CoA -> 1-isotetradecanoyl-sn-glycerol 3-phosphate (12-methyl-tridecanoyl, iso-C14) + CoA  (cytosol)
   Genes: CN23_RS03430 and CN23_RS06910
   MetaNetX MNXR28664

83. isotetradecanoyl-1-acylglycerol-3-phosphate O-acyltransferase, EC 2.3.1.51
   1-isotetradecanoyl-sn-glycerol 3-phosphate (12-methyl-tridecanoyl, iso-C14) + fa1coa,Iso-C14:0 CoA Isotetradecanoyl-CoA -> CoA + H+ + 1,2-diisotetradecanoyl-sn-glycerol 3-phosphate (12-methyl-tridecanoyl, iso-C14)  (cytosol)
   Genes: CN23_RS10580
   MetaNetX MNXR28673

84. isotetradecanoyl-phosphatidate cytidylyltransferase, EC 2.7.7.41
   CTP + H+ + 1,2-diisotetradecanoyl-sn-glycerol 3-phosphate (12-methyl-tridecanoyl, iso-C14) -> CDP-1,2-diisotetradecanoylglycerol (12-methyl-tridecanoyl, iso-C14) + Diphosphate  (cytosol)
   Genes: CN23_RS04390
   MetaNetX MNXR80503

85. isotetradecanoyl-CDPdiacylglycerolsn-glycerol-3-phosphate 3-phosphatidyltransferase, EC 2.7.8.5
   CDP-1,2-diisotetradecanoylglycerol (12-methyl-tridecanoyl, iso-C14) + Glycerol 3-phosphate -> CMP + H+ + Phosphatidylglycerophosphate (12-methyltridecanoyl, iso-C14)  (cytosol)
   Genes: CN23_RS13905
   MetaNetX MNXR28718

86. isotetradecanoyl-Phosphatidylglycerophosphate phosphohydrolase, EC 3.1.3.27
   H2O + Phosphatidylglycerophosphate (12-methyltridecanoyl, iso-C14) -> Phosphatidylglycerol (12-methyltridecanoyl, iso-C14) + phosphate  (cytosol)
   Genes: CN23_RS12195
   MetaNetX MNXR28724

87. isopentadecanoyl-glycerol-3-phosphate O-acyltransferase, EC 2.3.1.15
   Glycerol 3-phosphate + H+ + fa3coa,Iso-C15:0 CoA Isopentadecanoyl-CoA -> 1-isopentadecanoyl-sn-glycerol 3-phosphate (13-methyl-tetradecanoyl, iso-C15) + CoA  (cytosol)
   Genes: CN23_RS06910 and CN23_RS03430
   MetaNetX MNXR28665

88. isopentadecanoyl-1-acylglycerol-3-phosphate O-acyltransferase, EC 2.3.1.51
   1-isopentadecanoyl-sn-glycerol 3-phosphate (13-methyl-tetradecanoyl, iso-C15) + fa3coa,Iso-C15:0 CoA Isopentadecanoyl-CoA -> CoA + H+ + 1,2-diisopentadecanoyl-sn-glycerol 3-phosphate (13-methyl-tetradecanoyl, iso-C15)  (cytosol)
   Genes: CN23_RS10580
   MetaNetX MNXR28674

89. isopentadecanoyl-phosphatidate cytidylyltransferase, EC 2.7.7.41
   CTP + H+ + 1,2-diisopentadecanoyl-sn-glycerol 3-phosphate (13-methyl-tetradecanoyl, iso-C15) -> CDP-1,2-diisopentadecanoylglycerol (13-methyl-tetradecanoyl, iso-C15) + Diphosphate  (cytosol)
   Genes: CN23_RS04390
   MetaNetX MNXR80504

90. isopentadecanoyl-CDPdiacylglycerolsn-glycerol-3-phosphate 3-phosphatidyltransferase, EC 2.7.8.5
   CDP-1,2-diisopentadecanoylglycerol (13-methyl-tetradecanoyl, iso-C15) + Glycerol 3-phosphate -> CMP + H+ + Phosphatidylglycerophosphate (13-methyltetradecanoyl, iso-C15)  (cytosol)
   Genes: CN23_RS13905
   MetaNetX MNXR28719

91. isopentadecanoyl-Phosphatidylglycerophosphate phosphohydrolase, EC 3.1.3.27
   H2O + Phosphatidylglycerophosphate (13-methyltetradecanoyl, iso-C15) -> Phosphatidylglycerol (13-methyltetradecanoyl, iso-C15) + phosphate  (cytosol)
   Genes: CN23_RS12195
   MetaNetX MNXR28725

92. isohexadecanoyl-glycerol-3-phosphate O-acyltransferase, EC 2.3.1.15
   Glycerol 3-phosphate + H+ + fa6coa,Iso-C16:0 CoA Isohexadecanoyl-CoA -> 1-isohexadecanoyl-sn-glycerol 3-phosphate (14-methyl-pentadecanoyl, iso-C16) + CoA  (cytosol)
   Genes: CN23_RS03430 and CN23_RS06910
   MetaNetX MNXR28667

93. isohexadecanoyl-1-acylglycerol-3-phosphate O-acyltransferase, EC 2.3.1.51
   1-isohexadecanoyl-sn-glycerol 3-phosphate (14-methyl-pentadecanoyl, iso-C16) + fa6coa,Iso-C16:0 CoA Isohexadecanoyl-CoA -> CoA + H+ + 1,2-diisohexadecanoyl-sn-glycerol 3-phosphate (14-methyl-pentadecanoyl, iso-C16)  (cytosol)
   Genes: CN23_RS10580
   MetaNetX MNXR28676

94. isohexadecanoyl-phosphatidate cytidylyltransferase, EC 2.7.7.41
   CTP + H+ + 1,2-diisohexadecanoyl-sn-glycerol 3-phosphate (14-methyl-pentadecanoyl, iso-C16) -> CDP-1,2-diisohexadecanoylglycerol (14-methyl-pentadecanoyl, iso-C16) + Diphosphate  (cytosol)
   Genes: CN23_RS04390
   MetaNetX MNXR80506

95. isohexadecanoyl-CDPdiacylglycerolsn-glycerol-3-phosphate 3-phosphatidyltransferase, EC 2.7.8.5
   CDP-1,2-diisohexadecanoylglycerol (14-methyl-pentadecanoyl, iso-C16) + Glycerol 3-phosphate -> CMP + H+ + Phosphatidylglycerophosphate (14-methylpentadecanoyl, iso-C16)  (cytosol)
   Genes: CN23_RS13905
   MetaNetX MNXR28721

96. isohexadecanoyl-Phosphatidylglycerophosphate phosphohydrolase, EC 3.1.3.27
   H2O + Phosphatidylglycerophosphate (14-methylpentadecanoyl, iso-C16) -> Phosphatidylglycerol (14-methylpentadecanoyl, iso-C16) + phosphate  (cytosol)
   Genes: CN23_RS12195
   MetaNetX MNXR28727

97. isoheptadecanoyl-glycerol-3-phosphate O-acyltransferase, EC 2.3.1.15
   Glycerol 3-phosphate + fa11coa, Iso-C17:0 CoA Isoheptadecanoyl-CoA -> 1-isoheptadecanoyl-sn-glycerol 3-phosphate (15-methyl-hexadecanoyl, iso-C17) + CoA  (cytosol)
   Genes: CN23_RS03430 and CN23_RS06910
   MetaNetX MNXR28662

98. isoheptadecanoyl-1-acylglycerol-3-phosphate O-acyltransferase, EC 2.3.1.51
   1-isoheptadecanoyl-sn-glycerol 3-phosphate (15-methyl-hexadecanoyl, iso-C17) + fa11coa, Iso-C17:0 CoA Isoheptadecanoyl-CoA -> CoA + 1,2-diisoheptadecanoyl-sn-glycerol 3-phosphate (15-methyl-hexadecanoyl, iso-C17)  (cytosol)
   Genes: CN23_RS10580
   MetaNetX MNXR28672

99. isoheptadecanoyl-phosphatidate cytidylyltransferase, EC 2.7.7.41
   CTP + H+ + 1,2-diisoheptadecanoyl-sn-glycerol 3-phosphate (15-methyl-hexadecanoyl, iso-C17) -> CDP-1,2-diisoheptadecanoylglycerol (15-methyl-hexadecanoyl, iso-C17) + Diphosphate  (cytosol)
   Genes: CN23_RS04390
   MetaNetX MNXR80501

100. isoheptadecanoyl-CDPdiacylglycerolsn-glycerol-3-phosphate 3-phosphatidyltransferase, EC 2.7.8.5
   CDP-1,2-diisoheptadecanoylglycerol (15-methyl-hexadecanoyl, iso-C17) + Glycerol 3-phosphate -> CMP + H+ + Phosphatidylglycerophosphate (15-methyl-hexadecanoyl, iso-C17)  (cytosol)
   Genes: CN23_RS13905
   MetaNetX MNXR28716

101. isoheptadecanoyl-Phosphatidylglycerophosphate phosphohydrolase, EC 3.1.3.27
   H2O + Phosphatidylglycerophosphate (15-methyl-hexadecanoyl, iso-C17) -> Phosphatidylglycerol (15-methyl-hexadecanoyl, iso-C17) + phosphate  (cytosol)
   Genes: CN23_RS12195
   MetaNetX MNXR28722

102. isoheptadecanoyl-CDPdiacylglycerol-serine O-phosphatidyltransferase, EC 2.7.8.8
   CDP-1,2-diisoheptadecanoylglycerol (15-methyl-hexadecanoyl, iso-C17) + L-serine -> CMP + H+ + Phosphatidylserine (15-methyl-hexadecanoyl, iso-C17)  (cytosol)
   MetaNetX MNXR28683

103. isoheptadecanoyl-phosphatidylserine decarboxylase, EC 4.1.1.65
   H+ + Phosphatidylserine (15-methyl-hexadecanoyl, iso-C17) -> CO2 + Phosphatidylethanolamine (15-methyl-hexadecanoyl, iso-C17)  (cytosol)
   MetaNetX MNXR28689

104. isoheptadecanoyl-phosphatidic acid phosphatase, EC 3.1.3.4
   H2O + 1,2-diisoheptadecanoyl-sn-glycerol 3-phosphate (15-methyl-hexadecanoyl, iso-C17) -> 1,2-Diisoheptadecanoyl-sn-glycerol + phosphate  (cytosol)
   MetaNetX MNXR28695

105. isoheptadecanoyl-Diacylglycerol kinase, EC 2.7.1.107
   1,2-Diisoheptadecanoyl-sn-glycerol + ATP -> ADP + H+ + 1,2-diisoheptadecanoyl-sn-glycerol 3-phosphate (15-methyl-hexadecanoyl, iso-C17)  (cytosol)
   Genes: CN23_RS07525
   MetaNetX MNXR28710

106. glycerol-3-phosphate cytidylyltransferase, EC 2.7.7.39
   CTP + Glycerol 3-phosphate + H+ -> CDPglycerol + Diphosphate  (cytosol)
   MetaNetX MNXR99874

107. Glycerol-3-Phosphate Dehydrogenase (NAD), EC 1.1.1.94
   Glycerol 3-phosphate + NAD+ <-> Dihydroxyacetone phosphate + H+ + NADH  (cytosol)
   Genes: CN23_RS13255
   MetaNetX MNXR2438

108. glycerol-3-phosphate dehydrogenase (NADP), EC 1.1.1.94
   Glycerol 3-phosphate + NADP+ -> Dihydroxyacetone phosphate + H+ + NADPH  (cytosol)
   Genes: CN23_RS13255
   Rhea 11099; KEGG R00844; MetaNetX MNXR99877

109. glycerol 3 phosphate oxidase, EC 1.1.3.21
   Glycerol 3-phosphate + O2 -> Dihydroxyacetone phosphate + Hydrogen peroxide  (cytosol)
   Genes: CN23_RS13725
   MetaNetX MNXR14674

110. apolipoprotein N acyl transferase, EC 2.3.1.-
   Acetyl-CoA + H2O + 2,3,4,5-Tetrahydrodipicolinate <-> N Acetyl L 2 amino 6 oxopimelate + CoA  (cytosol)
   Genes: 760770.3.35.peg
   MetaNetX MNXR7835

111. diacylglycerol kinase (n-C12:0), EC 2.7.1.107
   1,2-Diacyl-sn-glycerol (didodecanoyl, n-C12:0) + ATP -> ADP + H+ + 1,2-didodecanoyl-sn-glycerol 3-phosphate  (cytosol)
   Genes: CN23_RS07525
   MetaNetX MNXR94179

112. diacylglycerol kinase (n-C14:0), EC 2.7.1.107
   1,2-Diacyl-sn-glycerol (ditetradecanoyl, n-C14:0) + ATP -> ADP + H+ + 1,2-ditetradecanoyl-sn-glycerol 3-phosphate  (cytosol)
   Genes: CN23_RS07525
   MetaNetX MNXR94180

113. diacylglycerol kinase (n-C14:1), EC 2.7.1.107
   1,2-Diacyl-sn-glycerol (ditetradec-7-enoyl, n-C14:1) + ATP -> ADP + H+ + 1,2-ditetradec-7-enoyl-sn-glycerol 3-phosphate  (cytosol)
   Genes: CN23_RS07525
   MetaNetX MNXR94181

114. diacylglycerol kinase (n-C16:0), EC 2.7.1.107
   1,2-Diacyl-sn-glycerol (dihexadecanoyl, n-C16:0) + ATP -> ADP + H+ + 1,2-dihexadecanoyl-sn-glycerol 3-phosphate  (cytosol)
   Genes: CN23_RS07525
   MetaNetX MNXR82117

115. diacylglycerol kinase (n-C16:1), EC 2.7.1.107
   1,2-Diacyl-sn-glycerol (dihexadec-9-enoyl, n-C16:1) + ATP -> ADP + H+ + 1,2-dihexadec-9-enoyl-sn-glycerol 3-phosphate  (cytosol)
   Genes: CN23_RS07525
   MetaNetX MNXR94182

116. diacylglycerol kinase (n-C18:1), EC 2.7.1.107
   1,2-Diacyl-sn-glycerol (dioctadec-11-enoyl, n-C18:1) + ATP -> ADP + H+ + 1,2-dioctadec-11-enoyl-sn-glycerol 3-phosphate  (cytosol)
   Genes: CN23_RS07525
   MetaNetX MNXR94184

117. Glycerophosphodiester Phosphodiesterase (Glycerophosphocholine), EC 3.1.4.2, 3.1.4.46
   sn-Glycero-3-phosphocholine + H2O -> Choline + Glycerol 3-phosphate + H+  (cytosol)
   Genes: CN23_RS07650
   Rhea 16064; KEGG R01030; MetaNetX MNXR100410

118. Glycerophosphodiester phosphodiesterase (Glycerophosphoethanolamine), EC 3.1.4.46
   sn-Glycero-3-phosphoethanolamine + H2O -> Ethanolamine + Glycerol 3-phosphate + H+  (cytosol)
   Genes: CN23_RS07650
   MetaNetX MNXR2803

119. Glycerophosphodiester phosphodiesterase (Glycerophosphoglycerol), EC 3.1.4.46
   Glycerophosphoglycerol + H2O -> Glycerol 3-phosphate + Glycerol + H+  (cytosol)
   Genes: CN23_RS07650
   MetaNetX MNXR69183

120. anteisopentadecanoyl-Diacylglycerol kinase, EC 2.7.1.107
   1,2-Dianteisopentadecanoyl-sn-glycerol + ATP -> ADP + H+ + 1,2-dianteisopentadecanoyl-sn-glycerol 3-phosphate (12-methyl-tetradecanoyl, anteiso-C15)  (cytosol)
   Genes: CN23_RS07525
   MetaNetX MNXR28714

121. isohexadecanoyl-Diacylglycerol kinase, EC 2.7.1.107
   1,2-Diisohexadecanoyl-sn-glycerol + ATP -> ADP + H+ + 1,2-diisohexadecanoyl-sn-glycerol 3-phosphate (14-methyl-pentadecanoyl, iso-C16)  (cytosol)
   Genes: CN23_RS07525
   MetaNetX MNXR28715

122. isopentadecanoyl-Diacylglycerol kinase, EC 2.7.1.107
   1,2-Diisopentadecanoyl-sn-glycerol + ATP -> ADP + H+ + 1,2-diisopentadecanoyl-sn-glycerol 3-phosphate (13-methyl-tetradecanoyl, iso-C15)  (cytosol)
   Genes: CN23_RS07525
   MetaNetX MNXR28713

123. isotetradecanoyl-Diacylglycerol kinase, EC 2.7.1.107
   1,2-Diisotetradecanoyl-sn-glycerol + ATP -> ADP + H+ + 1,2-diisotetradecanoyl-sn-glycerol 3-phosphate (12-methyl-tridecanoyl, iso-C14)  (cytosol)
   Genes: CN23_RS07525
   MetaNetX MNXR28712